Pathway: Lysine biosynthesis - Pseudomonas sp. MT-1
KEGG pathway psmt00300
Organism: Pseudomonas sp. MT-1 (Prokaryotes > Bacteria > other Gammaproteobacteria > Pseudomonas)
The steps and any description are KEGG's general ones. This genome's genes are matched to them by orthology.
Class: Metabolism > Amino acid metabolism

Lysine biosynthesis, succinyl-DAP pathway, aspartate => lysine (module M00016, complete in this genome)
(1) L-Aspartate => 4-Phospho-L-aspartate. ATP + L-Aspartate <=> ADP + 4-Phospho-L-aspartate (R00480, EC 2.7.2.4). Catalysed by aspartate kinase: MT1_0078, MT1_1891.
(2) 4-Phospho-L-aspartate => L-Aspartate 4-semialdehyde. L-Aspartate 4-semialdehyde + Orthophosphate + NADP+ <=> 4-Phospho-L-aspartate + NADPH + H+ (R02291, EC 1.2.1.11). Catalysed by aspartate-semialdehyde dehydrogenase: MT1_1932.
(3) L-Aspartate 4-semialdehyde => (2S,4S)-4-Hydroxy-2,3,4,5-tetrahydrodipicolinate. L-Aspartate 4-semialdehyde + Pyruvate <=> (2S,4S)-4-Hydroxy-2,3,4,5-tetrahydrodipicolinate + H2O (R10147, EC 4.3.3.7). Catalysed by 4-hydroxy-tetrahydrodipicolinate synthase: MT1_3165.
(4) (2S,4S)-4-Hydroxy-2,3,4,5-tetrahydrodipicolinate => 2,3,4,5-Tetrahydrodipicolinate. 2,3,4,5-Tetrahydrodipicolinate + NAD+ + H2O <=> (2S,4S)-4-Hydroxy-2,3,4,5-tetrahydrodipicolinate + NADH + H+ (R04198, EC 1.17.1.8). Catalysed by 4-hydroxy-tetrahydrodipicolinate reductase: MT1_3704. Alternatively: 2,3,4,5-Tetrahydrodipicolinate + NADP+ + H2O <=> (2S,4S)-4-Hydroxy-2,3,4,5-tetrahydrodipicolinate + NADPH + H+ (R04199, EC 1.17.1.8). Catalysed by 4-hydroxy-tetrahydrodipicolinate reductase: MT1_3704.
(5) 2,3,4,5-Tetrahydrodipicolinate => N-Succinyl-2-L-amino-6-oxoheptanedioate. Succinyl-CoA + 2,3,4,5-Tetrahydrodipicolinate + H2O <=> CoA + N-Succinyl-2-L-amino-6-oxoheptanedioate (R04365, EC 2.3.1.117). Catalysed by 2,3,4,5-tetrahydropyridine-2,6-dicarboxylate N-succinyltransferase: MT1_3211.
(6) N-Succinyl-2-L-amino-6-oxoheptanedioate <=> N-Succinyl-LL-2,6-diaminoheptanedioate. N-Succinyl-LL-2,6-diaminoheptanedioate + 2-Oxoglutarate <=> N-Succinyl-2-L-amino-6-oxoheptanedioate + L-Glutamate (R04475, EC 2.6.1.17). Catalysed by acetylornithine/N-succinyldiaminopimelate aminotransferase: MT1_2280; N-succinyldiaminopimelate aminotransferase: MT1_3207.
(7) N-Succinyl-LL-2,6-diaminoheptanedioate => LL-2,6-Diaminoheptanedioate. N-Succinyl-LL-2,6-diaminoheptanedioate + H2O <=> Succinate + LL-2,6-Diaminoheptanedioate (R02734, EC 3.5.1.18). Catalysed by succinyl-diaminopimelate desuccinylase: MT1_3215.
(8) LL-2,6-Diaminoheptanedioate <=> meso-2,6-Diaminoheptanedioate (R02735, EC 5.1.1.7). Catalysed by diaminopimelate epimerase: MT1_4276.
(9) meso-2,6-Diaminoheptanedioate => L-Lysine. meso-2,6-Diaminoheptanedioate <=> L-Lysine + CO2 (R00451, EC 4.1.1.20). Catalysed by diaminopimelate decarboxylase: MT1_4275.

Further reactions
2-Oxoadipate <=> L-2-Aminoadipate. L-2-Aminoadipate + 2-Oxoglutarate <=> 2-Oxoadipate + L-Glutamate (R01939, EC 2.6.1.39). Catalysed by 2-aminoadipate transaminase: MT1_2690.
meso-2,6-Diaminoheptanedioate => UDP-N-acetylmuramoyl-L-alanyl-gamma-D-glutamyl-meso-2,6-diaminopimelate. ATP + UDP-N-acetylmuramoyl-L-alanyl-D-glutamate + meso-2,6-Diaminoheptanedioate <=> ADP + Orthophosphate + UDP-N-acetylmuramoyl-L-alanyl-gamma-D-glutamyl-meso-2,6-diaminopimelate (R02788, EC 6.3.2.13). Catalysed by UDP-N-acetylmuramoyl-L-alanyl-D-glutamate--2,6-diaminopimelate ligase: MT1_1300.
UDP-N-acetylmuramoyl-L-alanyl-gamma-D-glutamyl-meso-2,6-diaminopimelate => UDP-N-acetylmuramoyl-L-alanyl-D-glutamyl-6-carboxy-L-lysyl-D-alanyl-D-alanine. ATP + UDP-N-acetylmuramoyl-L-alanyl-gamma-D-glutamyl-meso-2,6-diaminopimelate + D-Alanyl-D-alanine <=> ADP + Orthophosphate + UDP-N-acetylmuramoyl-L-alanyl-D-glutamyl-6-carboxy-L-lysyl-D-alanyl-D-alanine (R04617, EC 6.3.2.10). Catalysed by UDP-N-acetylmuramoyl-tripeptide--D-alanyl-D-alanine ligase: MT1_1301.
L-Homoserine <=> L-Aspartate 4-semialdehyde. L-Homoserine + NAD+ <=> L-Aspartate 4-semialdehyde + NADH + H+ (R01773, EC 1.1.1.3). Catalysed by homoserine dehydrogenase: MT1_3547.
L-Homoserine <=> L-Aspartate 4-semialdehyde. L-Homoserine + NADP+ <=> L-Aspartate 4-semialdehyde + NADPH + H+ (R01775, EC 1.1.1.3). Catalysed by homoserine dehydrogenase: MT1_3547.

Modules complete in this genome
Lysine biosynthesis, succinyl-DAP pathway, aspartate => lysine (M00016)
